Ubiquinone and other terpenoid-quinone biosynthesis in Rickettsia japonica
Subsystem of 35790.36 (emmamglass/PATHGENN), a genome-scale metabolic model of Rickettsia japonica. It holds 17 reactions and 17 genes.
The model file names no subsystems; reactions are grouped by the subsystem or pathway that their identifiers have in BiGG, VMH, KEGG or MetaCyc, so a group may be only a fragment of its pathway.
The model names genes by KEGG entries, such as rhe:Rh054_04400. These are probably homologs, not this organism's own genes.

1. 4-hydroxy-3-polyprenylbenzoate carboxy-lyase (rxn33766_c), EC 4.1.1.-
   2-Polyprenylphenol + CO2 <=> 4-Hydroxy-3-polyprenylbenzoate + H+  (cytosol)
   Genes: rhe:Rh054_04400 or rja:RJP_0931

2. Polyisopentenylpyrolinate:4-hydroxybenzoate nonaprenyltransferase (rxn11643_c), EC 2.5.1.-, 2.5.1.39
   Polyprenyl diphosphate + 4-Hydroxybenzoate <=> PPi + H+ + 4-Hydroxy-3-polyprenylbenzoate  (cytosol)
   Genes: rja:RJP_0791

3. R05614 (rxn32357_c), EC 2.1.1.64
   S-Adenosyl-L-methionine + 2-Octaprenyl-3-methyl-5-hydroxy-6-methoxy-1,4-benzoquinone <=> S-Adenosyl-homocysteine + Ubiquinone-8 + 3 H+  (cytosol)
   Genes: bsa:Bacsa_2126 or rja:RJP_0681 or chry:CEY12_21970

4. S-Adenosyl-L-Methionine:3-(All-Trans-Octaprenyl)Benzene-1,2-Diol 2-O-Methyltransferase (rxn03395_c), EC 2.1.1.222
   2-Octaprenyl-6-hydroxyphenol + S-Adenosyl-L-methionine <=> 2-Octaprenyl-6-methoxyphenol + S-Adenosyl-homocysteine + H+  (cytosol)
   Genes: bsa:Bacsa_2126 or rja:RJP_0681 or chry:CEY12_21970

5. S-Adenosyl-L-Methionine:3-Polyprenylcatechol 1-O-Methyltransferase; (rxn33220_c), EC 2.1.1.-, 2.1.1.222
   3-Polyprenylcatechol + S-Adenosyl-L-methionine <=> 2-Polyprenyl-6-methoxyphenol + S-Adenosyl-homocysteine + H+  (cytosol)
   Genes: bsa:Bacsa_2126 or rja:RJP_0681 or chry:CEY12_21970

6. R08781 (rxn15785_c), EC 2.1.1.114, 2.1.1.64
   2-Polyprenyl-3-methyl-5-hydroxy-6-methoxy-1,4-benzoquinone + S-Adenosyl-L-methionine <=> Q + S-Adenosyl-homocysteine  (cytosol)
   Genes: bsa:Bacsa_2126 or rja:RJP_0681 or chry:CEY12_21970

7. R08774 (rxn15783_c), EC 2.1.1.201
   2-Polyprenyl-6-methoxy-1,4-benzoquinone + S-Adenosyl-L-methionine <=> 2-Polyprenyl-3-methyl-6-methoxy-1,4-benzoquinone + S-Adenosyl-homocysteine + H+  (cytosol)
   Genes: rja:RJP_0784 or bfd:NCTC4823_02032

8. S-Adenosyl-L-Methione:Demethylmenaquinone Methyltransferase (rxn06831_c), EC 2.1.1.163
   2dmmq7 + S-Adenosyl-L-methionine <=> S-Adenosyl-homocysteine + H+ + mql7  (cytosol)
   Genes: rja:RJP_0784 or bfd:NCTC4823_02032

9. S-adenosyl-L-methione:demethylmenaquinol methyltransferase (rxn16584_c), EC 2.1.1.163
   Demethylmenaquinol + S-Adenosyl-L-methionine <=> S-Adenosyl-homocysteine + H+ + Menaquinol  (cytosol)
   Genes: rja:RJP_0784 or bfd:NCTC4823_02032

10. Nadh:Menaquinone Oxidoreductase (rxn11156_c), EC 1.6.5.2
   mql7 + NADH + H+ <=> Menaquinol + NAD  (cytosol)
   Genes: rmo:MCI_01740 or rfe:RF_0372 or dat:HRM2_16600

11. R08775 (rxn15784_c), EC 1.14.13.-
   NADPH + O2 + 2-Polyprenyl-3-methyl-6-methoxy-1,4-benzoquinone <=> 2-Polyprenyl-3-methyl-5-hydroxy-6-methoxy-1,4-benzoquinone + H2O + NADP  (cytosol)
   Genes: rhe:Rh054_01400

12. R08773 (rxn15782_c), EC 1.14.13.-
   O2 + 2-Polyprenyl-6-methoxyphenol <=> 2-Polyprenyl-6-methoxy-1,4-benzoquinone + H2O  (cytosol)
   Genes: rmi:RMB_03715 or rja:RJP_0620

13. rxn03397_c, EC 2.1.1.201
   2-Octaprenyl-6-methoxy-1,4-benzoquinone + S-Adenosyl-L-methionine => 2-Octaprenyl-3-methyl-6-methoxy-1,4-benzoquinone + S-Adenosyl-homocysteine + H+  (cytosol)
   Genes: rja:RJP_0784 or bfd:NCTC4823_02032

14. rxn04674 (rxn04674_c), EC 2.1.1.163
   Demethylphylloquinone + S-Adenosyl-L-methionine => Vitamin K1 + S-Adenosyl-homocysteine + H+  (cytosol)
   Genes: rja:RJP_0784 or bfd:NCTC4823_02032

15. All-Trans-Octaprenyl-Diphosphate:4-Hydroxybenzoate 3-Octaprenyltransferase (rxn03893_c), EC 2.5.1.-, 2.5.1.39
   Farnesylfarnesylgeraniol + 4-Hydroxybenzoate => 3-Octaprenyl-4-hydroxybenzoate + PPi + H+  (cytosol)
   Genes: rja:RJP_0791

16. Tyrosine Transaminase (rxn37937_c), EC 2.6.1.1, 2.6.1.5, 2.6.1.57
   L-Tyrosine + 2-Oxoglutarate <=> p-hydroxyphenylpyruvate + L-Glutamate  (cytosol)
   Genes: rja:RJP_0091 or mdv:C5Q96_00430

17. 5-Enolpyruvoyl-6-Hydroxy-2-Succinylcyclohex-3-Ene-1-Carboxylate Pyruvate-Lyase [(1R,6R)-6-Hydroxy-2-Succinylcyclohexa-2,4-Diene-1-Carboxylate-Forming] (rxn25492_c), EC 4.2.99.20
   2-Succinyl-5-enolpyruvyl-6-hydroxy-3-cyclohexene-1-carboxylate => SHCHC + Pyruvate  (cytosol)
   Genes: sure:SporoP32a_04060